Pyrimidine metabolism in Xenorhabdus nematophila (strain ATCC 19061 / DSM 3370 / LMG 1036 / NCIB 9965 / AN6)
Subsystem of Path2Models BMID000000141223, a genome-scale metabolic model of Xenorhabdus nematophila (strain ATCC 19061 / DSM 3370 / LMG 1036 / NCIB 9965 / AN6). It holds 83 reactions and 86 genes.
The model assigns no subsystems; reactions are grouped by the KEGG pathway of their KEGG reaction, so a group may be only a fragment of its pathway. Arrows are two-way because the pipeline did not curate directions.

- UDP + ADP <=> ATP + UMP(2-) in the intracellular. ATP:UMP phosphotransferase (EC 2.7.4.14, 2.7.4.22, 2.7.4.25, 2.7.4.4), encoded by pyrH or cmk or MetaCyc_GHY4_3982_MONOMER or MetaCyc_GHY4_1568_MONOMER.
- uracil + 5-phosphoribosyl diphosphate <=> diphosphate(3-) + UMP(2-) in the intracellular. UMP:diphosphate phospho-alpha-D-ribosyltransferase (EC 2.4.2.9), encoded by upp or MetaCyc_GHY4_2665_MONOMER.
- orotate + 5-phosphoribosyl diphosphate <=> diphosphate(3-) + orotidine 5'-phosphate(3-) in the intracellular. Orotidine-5'-phosphate:diphosphate phospho-alpha-D-ribosyl-transferase (EC 2.4.2.10), encoded by pyrE or MetaCyc_GHY4_178_MONOMER.
- H(+) + orotidine 5'-phosphate(3-) <=> CO(2) + UMP(2-) in the intracellular. orotidine-5'-phosphate carboxy-lyase (UMP-forming) (EC 4.1.1.23), encoded by pyrF or MetaCyc_GHY4_2405_MONOMER.
- H(+) + ADP + UMP(2-) <=> uridine + ATP in the intracellular. ATP:uridine 5'-phosphotransferase (EC 2.7.1.48), encoded by udk or MetaCyc_GHY4_89_MONOMER or MetaCyc_GHY4_1504_MONOMER.
- 2 H(+) + UDP + UMP(2-) <=> UTP (3-) + uridine in the intracellular. UTP:uridine 5'-phosphotransferase (EC 2.7.1.48), encoded by udk.
- H(+) + uridine + GTP <=> H(+) + GDP(2-) + UMP(2-) in the intracellular. GTP:uridine 5'-phosphotransferase (EC 2.7.1.48), encoded by udk or MetaCyc_GHY4_89_MONOMER or MetaCyc_GHY4_1504_MONOMER.
- H(+) + cytidine + GTP <=> H(+) + GDP(2-) + CMP in the intracellular. GTP:cytidine 5'-phosphotransferase (EC 2.7.1.-, 2.7.1.48), encoded by udk.
- 2 H(+) + UMP(2-) + IDP <=> uridine + ITP(3-) in the intracellular. ITP:uridine 5'-phosphotransferase (EC 2.7.1.48), encoded by udk.
- 2 H(+) + CMP + IDP <=> cytidine + ITP(3-) in the intracellular. ITP:cytidine 5'-phosphotransferase (EC 2.7.1.48), encoded by udk.
- H(+) + CMP + ADP <=> ATP + cytidine in the intracellular. ATP:cytidine 5'-phosphotransferase (EC 2.7.1.-, 2.7.1.48, 2.7.1.76), encoded by udk.
- 2 H(+) + UDP + CMP <=> UTP (3-) + cytidine in the intracellular. UTP:cytidine 5'-phosphotransferase (EC 2.7.1.48), encoded by udk.
- H(+) + CMP + dADP <=> dATP + cytidine in the intracellular. dATP:cytidine 5'-phosphotransferase (EC 2.7.1.48), encoded by udk.
- 2 H(+) + CMP + dGDP <=> cytidine + dGTP(3-) in the intracellular. dGTP:cytidine 5'-phosphotransferase (EC 2.7.1.48), encoded by udk.
- 2 H(+) + dTDP + CMP <=> cytidine + dTTP(3-) in the intracellular. dTTP:cytidine 5'-phosphotransferase (EC 2.7.1.48), encoded by udk.
- 2 H(+) + CMP + dCDP <=> cytidine + dCTP(3-) in the intracellular. dCTP:cytidine 5'-phosphotransferase (EC 2.7.1.48), encoded by udk.
- 2 H(+) + CMP + dUDP <=> cytidine + dUTP(3-) in the intracellular. dUTP:cytidine 5'-phosphotransferase (EC 2.7.1.48), encoded by udk.
- H2O + CMP <=> cytidine + phosphate in the intracellular. Cytidine-5'-monophosphate phosphohydrolase (EC 3.1.3.1, 3.1.3.2, 3.1.3.5), encoded by ushA or yfbR or surE.
- H(+) + H2O + cytidine <=> NH4(+) + uridine in the intracellular. Cytidine aminohydrolase (EC 3.5.4.5), encoded by cdd or MetaCyc_GHY4_1499_MONOMER.
- H(+) + H2O + CTP(3-) <=> UTP (3-) + NH4(+) in the intracellular. CTP aminohydrolase (EC 3.5.4.13), encoded by dcd.
- 2 H(+) + CTP(3-) + ADP + phosphate <=> UTP (3-) + NH4(+) + ATP in the intracellular. UTP:ammonia ligase (ADP-forming) (EC 6.3.4.2), encoded by pyrG.
- H(+) + H2O + dCTP(3-) <=> NH4(+) + dUTP(3-) in the intracellular. dCTP aminohydrolase (EC 3.5.4.13, 3.5.4.14), encoded by dcd or MetaCyc_GHY4_1505_MONOMER.
- 2 H(+) + dUDP + UMP(2-) <=> uridine + dUTP(3-) in the intracellular. dUTP:uridine 5'-phosphotransferase (EC 2.7.1.48), encoded by udk.
- thioredoxin disulfide + H2O + dUTP(3-) <=> UTP (3-) + thioredoxin in the intracellular. 2'-Deoxyuridine 5'-triphosphate:oxydized-thioredoxin 2'-oxidoreductase (EC 1.17.4.2), encoded by nrdD.
- thioredoxin + UDP <=> thioredoxin disulfide + H2O + dUDP in the intracellular. 2'-Deoxyuridine 5'-diphosphate:oxidized-thioredoxin 2'-oxidoreductase (EC 1.17.4.1), encoded by nrdA or nrdB or MetaCyc_GHY4_2850_MONOMER or MetaCyc_GHY4_2851_MONOMER.
- H(+) + ATP + dUDP <=> dUTP(3-) + ADP in the intracellular. ATP:dUDP phosphotransferase (EC 2.7.4.6), encoded by ndk.
- H2O + dUTP(3-) <=> H(+) + diphosphate(3-) + dUMP in the intracellular. dUTP nucleotidohydrolase (EC 3.6.1.19, 3.6.1.23), encoded by dut or XNC1_RS13005 or MetaCyc_GHY4_176_MONOMER.
- dUDP + ADP <=> dUMP + ATP in the intracellular. ATP:dUMP phosphotransferase (EC 2.7.4.14, 2.7.4.22, 2.7.4.25, 2.7.4.4, 2.7.4.9, 2.7.4.-), encoded by tmk.
- H(+) + dUMP + ADP <=> ATP + 2'-deoxyuridine in the intracellular. ATP:deoxyuridine 5'-phosphotransferase (EC 2.7.1.21, 2.7.1.76), encoded by XNC1_RS10395 or MetaCyc_GHY4_2478_MONOMER.
- H(+) + H2O + 2'-deoxycytidine <=> NH4(+) + 2'-deoxyuridine in the intracellular. Deoxycytidine aminohydrolase (EC 3.5.4.14, 3.5.4.5), encoded by cdd or MetaCyc_GHY4_1499_MONOMER.
- 2'-deoxyuridine + phosphate <=> uracil + 2-deoxy-alpha-D-ribose 1-phosphate(2-) in the intracellular. deoxyuridine:orthophosphate 2-deoxy-D-ribosyltransferase (EC 2.4.2.1, 2.4.2.2, 2.4.2.23, 2.4.2.4), encoded by deoD or deoA or MetaCyc_GHY4_3777_MONOMER.
- thymidine + phosphate <=> thymine + 2-deoxy-alpha-D-ribose 1-phosphate(2-) in the intracellular. thymidine:phosphate deoxy-alpha-D-ribosyltransferase (EC 2.4.2.2, 2.4.2.4), encoded by deoA or MetaCyc_GHY4_3777_MONOMER.
- uridine + phosphate <=> uracil + alpha-D-ribose 1-phosphate(2-) in the intracellular. Uridine:phosphate alpha-D-ribosyltransferase (EC 2.4.2.2, 2.4.2.3), encoded by udp or MetaCyc_GHY4_3863_MONOMER.
- H2O + pseudouridine 5'-phosphate(2-) <=> uracil + D-ribose 5-phosphate in the intracellular. uracil hydro-lyase (adding D-ribose 5-phosphate;pseudouridine-5'-phosphate-forming) (EC 3.2.-.-, 4.2.1.70), encoded by XNC1_RS08735 or MetaCyc_GHY4_513_MONOMER or MetaCyc_GHY4_1285_MONOMER or MetaCyc_GHY4_2735_MONOMER or MetaCyc_GHY4_3133_MONOMER or MetaCyc_GHY4_3151_MONOMER or MetaCyc_GHY4_4040_MONOMER.
- H(+) + H2O + cytosine <=> NH4(+) + uracil in the intracellular. Cytosine aminohydrolase (EC 3.5.4.1), no gene assigned.
- H(+) + H2O + (Z)-3-aminoacrylate <=> NH4(+) + 3-oxopropanoate in the intracellular. R09983 (EC 3.5.1.-), no gene assigned.
- H(+) + 3-oxopropanoate + NADPH <=> NADP(+) + 3-hydroxypropanoate in the intracellular. 3-hydroxypropionate:NADP+ oxidoreductase (EC 1.1.1.-, 1.1.1.298), encoded by ydfG or MetaCyc_GHY4_2305_MONOMER.
- H(+) + thioredoxin disulfide + NADPH <=> thioredoxin + NADP(+) in the intracellular. NADPH:oxidized-thioredoxin oxidoreductase (EC 1.6.4.5, 1.8.1.9), encoded by trxB or MetaCyc_GHY4_1551_MONOMER.
- thioredoxin + CTP(3-) <=> thioredoxin disulfide + H2O + dCTP(3-) in the intracellular. 2'-Deoxyuridine 5'-triphosphate:oxydized-thioredoxin 2'-oxidoreductase (EC 1.17.4.2), encoded by nrdD.
- 2 H(+) + dCDP + UMP(2-) <=> uridine + dCTP(3-) in the intracellular. dCTP:uridine 5'-phosphotransferase (EC 2.7.1.48), encoded by udk.
- H(+) + ATP + dCDP <=> dCTP(3-) + ADP in the intracellular. ATP:dCDP phosphotransferase (EC 2.7.4.6), encoded by ndk or MetaCyc_GHY4_3305_MONOMER.
- diphosphate(3-) + DNA <=> dCTP(3-) + DNA in the intracellular. Deoxycytidine triphosphate:DNA deoxynucleotidyltransferase (DNA-directed) (EC 2.7.7.7), encoded by dnaN or dnaX or holA or XNC1_RS08170 or holB or XNC1_RS15235 or dnaQ or dnaE or XNC1_RS18025 or polA.
- diphosphate(3-) + DNA <=> dTTP(3-) + DNA in the intracellular. deoxythymidine triphosphate:DNA deoxynucleotidyltransferase (DNA-directed) (EC 2.7.7.7), encoded by dnaN or dnaX or holA or XNC1_RS08170 or holB or XNC1_RS15235 or dnaQ or dnaE or XNC1_RS18025 or polA.
- 2 H(+) + dTDP + UMP(2-) <=> uridine + dTTP(3-) in the intracellular. dTTP:uridine 5'-phosphotransferase (EC 2.7.1.48), encoded by udk.
- H(+) + dTDP + ATP <=> dTTP(3-) + ADP in the intracellular. ATP:dTDP phosphotransferase (EC 2.7.4.6), encoded by ndk or MetaCyc_GHY4_3305_MONOMER.
- H(+) + dADP + UMP(2-) <=> dATP + uridine in the intracellular. dATP:uridine 5'-phosphotransferase (EC 2.7.1.48), encoded by udk.
- 2 H(+) + dGDP + UMP(2-) <=> uridine + dGTP(3-) in the intracellular. dGTP:uridine 5'-phosphotransferase (EC 2.7.1.48), encoded by udk.
- H2O + UMP(2-) <=> uridine + phosphate in the intracellular. Uridine 5'-monophosphate phosphohydrolase (EC 3.1.3.1, 3.1.3.2, 3.1.3.25, 3.1.3.31, 3.1.3.5, 3.1.4.16), encoded by ushA or yfbR or surE.
- thioredoxin + CDP <=> thioredoxin disulfide + H2O + dCDP in the intracellular. 2'-Deoxycytidine diphosphate:oxidized-thioredoxin 2'-oxidoreductase (EC 1.17.4.1), encoded by nrdA or nrdB.
- dCDP + ADP <=> dCMP(2-) + ATP in the intracellular. ATP:dCMP phosphotransferase (EC 2.7.4.14, 2.7.4.25, 2.7.4.-), encoded by cmk or MetaCyc_GHY4_1568_MONOMER.
- H2O + dCMP(2-) <=> 2'-deoxycytidine + phosphate in the intracellular. 2'-Deoxycytidine 5'-monophosphate phosphohydrolase (EC 3.1.3.-, 3.1.3.5), encoded by ushA or yfbR or surE.
- H2O + dCDP <=> H(+) + dCMP(2-) + phosphate in the intracellular. dCDP nucleotidohydrolase (EC 3.6.1.12, 3.6.1.15, 3.6.1.19, 3.6.1.6, 3.6.1.9), encoded by cmk.
- H(+) + (Z)-3-ureidoacrylate peracid + flavin mononucleotide <=> uracil + FMNH2 + dioxygen in the intracellular. uracil,FMNH2:oxygen oxidoreductase (uracil hydroxylating, ring-opening) (EC 1.14.99.46), no gene assigned.
- (6R)-5,10-methylenetetrahydrofolate + dUMP <=> dTMP + dihydrofolate(2-) in the intracellular. 5,10-Methylenetetrahydrofolate:dUMP C-methyltransferase (EC 2.1.1.45), encoded by thyA or MetaCyc_GHY4_4028_MONOMER.
- dTDP + ADP <=> dTMP + ATP in the intracellular. ATP:dTMP phosphotransferase (EC 2.7.4.12, 2.7.4.9), encoded by tmk or MetaCyc_GHY4_2723_MONOMER.
- H2O + dTMP <=> thymidine + phosphate in the intracellular. Thymidylate 5'-phosphohydrolase (EC 3.1.3.35, 3.1.3.5), encoded by ushA or yfbR or surE.
- H(+) + dTMP + ADP <=> ATP + thymidine in the intracellular. ATP:thymidine 5'-phosphotransferase (EC 2.7.1.21), encoded by XNC1_RS10395 or MetaCyc_GHY4_2478_MONOMER.
- diphosphate(3-) + A 3'-phosphopolynucleotide <=> UTP (3-) + A 3'-phosphopolynucleotide in the intracellular. UTP:RNA uridylyltransferase (EC 2.7.7.48, 2.7.7.52, 2.7.7.6), encoded by XNC1_RS01450 or rpoB or rpoC or rpoZ.
- UDP + A 3'-phosphopolynucleotide <=> A 3'-phosphopolynucleotide + phosphate in the intracellular. polyribonucleotide:phosphate uridylyltransferase (EC 2.7.7.8), encoded by pnp.
- A 3'-phosphopolynucleotide + CTP(3-) <=> diphosphate(3-) + A 3'-phosphopolynucleotide in the intracellular. CTP:RNA cytidylyltransferase (DNA-directed) (EC 2.7.7.48, 2.7.7.6), encoded by XNC1_RS01450 or rpoB or rpoC or rpoZ.
- CDP + A 3'-phosphopolynucleotide <=> A 3'-phosphopolynucleotide + phosphate in the intracellular. polyribonucleotide:phosphate cytidylyltransferase (EC 2.7.7.8), encoded by pnp.
- H(+) + diphosphate(3-) + UMP(2-) <=> UTP (3-) + H2O in the intracellular. Uridine triphosphate pyrophosphohydrolase (EC 3.1.3.31, 3.1.4.1, 3.6.1.19, 3.6.1.23, 3.6.1.8, 3.6.1.9), encoded by mazG or XNC1_RS13005.
- H(+) + UDP + ATP <=> UTP (3-) + ADP in the intracellular. ATP:UDP phosphotransferase (EC 2.7.4.6), encoded by ndk or MetaCyc_GHY4_3305_MONOMER.
- 2 H(+) + CTP(3-) + ADP + L-glutamate + phosphate <=> UTP (3-) + H2O + ATP + L-glutamine zwitterion in the intracellular. UTP:L-glutamine amido-ligase (ADP-forming) (EC 6.3.4.2), encoded by pyrG or MetaCyc_GHY4_885_MONOMER.
- H2O + 2 ATP + L-glutamine zwitterion + bicarbonate <=> 2 H(+) + carbamoyl phosphate(2-) + 2 ADP + L-glutamate + phosphate in the intracellular. hydrogen-carbonate:L-glutamine amido-ligase (ADP-forming, carbamate-phosphorylating) (EC 6.3.5.5), encoded by carA or carB or MetaCyc_GHY4_3765_MONOMER or MetaCyc_GHY4_3766_MONOMER.
- H(+) + N-carbamoyl-L-aspartate(2-) + phosphate <=> carbamoyl phosphate(2-) + L-aspartate(1-) in the intracellular. carbamoyl-phosphate:L-aspartate carbamoyltransferase (EC 2.1.3.2), encoded by pyrI or pyrB or MetaCyc_GHY4_530_MONOMER or MetaCyc_GHY4_541_MONOMER.
- H(+) + H(+) + UDP + phosphate <=> UTP (3-) + H2O in the intracellular. UTP phosphohydrolase (EC 3.1.3.31, 3.1.3.8, 3.6.1.15, 3.6.1.28, 3.6.1.3, 3.6.1.39, 3.6.1.5, 3.6.1.6, 3.6.1.9, 3.6.3.44, 3.6.4.1, 3.6.4.12, 3.6.4.13, 3.6.4.2, 3.6.4.8, 3.6.4.9), no gene assigned.
- H2O + CTP(3-) <=> H(+) + diphosphate(3-) + CMP in the intracellular. CTP diphosphohydrolase (diphosphate-forming) (EC 3.6.1.-, 3.6.1.19, 3.6.1.8), encoded by mazG.
- H2O + UDP-D-glucose(2-) <=> 2 H(+) + UMP(2-) + alpha-D-glucose 1-phosphate(2-) in the intracellular. UDP-glucose glucophosphohydrolase (EC 3.6.1.45, 3.6.1.8, 3.6.1.9), encoded by mazG.
- UDP + H2O <=> H(+) + UMP(2-) + phosphate in the intracellular. UDP phosphohydrolase (EC 3.1.3.31, 3.6.1.15, 3.6.1.22, 3.6.1.42, 3.6.1.5, 3.6.1.6, 3.6.1.9, 3.6.4.9), no gene assigned.
- orotate + succinate(2-) <=> (S)-dihydroorotate + fumarate(2-) in the intracellular. (S)-dihydroorotate:fumarate oxidoreductase (EC 1.3.98.1), encoded by pyrD or MetaCyc_GHY4_2304_MONOMER or MetaCyc_GHY4_1595_MONOMER.
- H2O + (S)-dihydroorotate <=> H(+) + N-carbamoyl-L-aspartate(2-) in the intracellular. (S)-dihydroorotate amidohydrolase (EC 3.5.2.3), encoded by pyrC or MetaCyc_GHY4_1638_MONOMER.
- orotate + a quinol <=> a quinone + (S)-dihydroorotate in the intracellular. (S)-dihydroorotate:quinone oxidoreductase (EC 1.3.5.2), encoded by pyrD.
- H(+) + NADH(2-) + orotate <=> (S)-dihydroorotate + NAD(+) in the intracellular. (S)-dihydroorotate:NAD+ oxidoreductase (EC 1.3.1.14, 1.3.3.2, 1.3.99.11), encoded by pyrD or MetaCyc_GHY4_2304_MONOMER.
- H2O + (Z)-3-ureidoacrylate + NAD(+) <=> NADH(2-) + (Z)-3-ureidoacrylate peracid in the intracellular. R09981, no gene assigned.
- H2O + (Z)-3-ureidoacrylate peracid <=> H(+) + (Z)-3-aminoperacrylic acid + carbamate in the intracellular. (Z)-3-ureidoacrylate-peracid amidohydrolase (EC 3.5.1.-, 3.5.1.110), no gene assigned.
- H(+) + pseudouridine 5'-phosphate(2-) + ADP <=> ATP + pseudouridine in the intracellular. ATP:pseudouridine 5'-phosphotransferase (EC 2.7.1.83), encoded by XNC1_RS04825 or XNC1_RS08730.
- H2O + 2',3'-cyclic UMP <=> H(+) + 3'-UMP in the intracellular. 2',3'-Cyclic UMP 3'-nucleotidohydrolase (EC 3.1.4.16), encoded by XNC1_RS15900.
- H2O + 2',3'-cyclic CMP <=> H(+) + 3'-CMP in the intracellular. 2',3'-Cyclic CMP 3'-nucleotidohydrolase (EC 3.1.4.16), encoded by XNC1_RS15900.
- H(+) + CDP + ATP <=> CTP(3-) + ADP in the intracellular. ATP:CDP phosphotransferase (EC 2.7.4.3, 2.7.4.6), encoded by ndk or MetaCyc_GHY4_3305_MONOMER.
- H2O + CTP(3-) <=> H(+) + CDP + phosphate in the intracellular. CTP phosphohydrolase (EC 3.1.3.2, 3.1.3.8, 3.1.4.16, 3.1.4.37, 3.6.1.15, 3.6.1.28, 3.6.1.3, 3.6.1.5, 3.6.1.6, 3.6.1.9, 3.6.3.44, 3.6.4.1, 3.6.4.12, 3.6.4.13, 3.6.4.2, 3.6.4.8, 3.6.4.9), no gene assigned.
- CDP + ADP <=> ATP + CMP in the intracellular. ATP:CMP phosphotransferase (EC 2.7.4.14, 2.7.4.25, 2.7.4.3), encoded by cmk or MetaCyc_GHY4_1568_MONOMER.
- H2O + CDP <=> H(+) + CMP + phosphate in the intracellular. CDP phosphohydrolase (EC 3.1.3.2, 3.1.3.31, 3.1.4.16, 3.1.4.37, 3.6.1.15, 3.6.1.5, 3.6.1.6, 3.6.1.9, 3.6.4.9), no gene assigned.

Genes: nrdA, nrdB, MetaCyc_GHY4_2850_MONOMER, MetaCyc_GHY4_2851_MONOMER, pyrH, cmk, MetaCyc_GHY4_3982_MONOMER, MetaCyc_GHY4_1568_MONOMER, carA, carB, MetaCyc_GHY4_3765_MONOMER, MetaCyc_GHY4_3766_MONOMER, pyrI, pyrB, MetaCyc_GHY4_530_MONOMER, MetaCyc_GHY4_541_MONOMER, pyrC, MetaCyc_GHY4_1638_MONOMER, pyrD, MetaCyc_GHY4_2304_MONOMER, MetaCyc_GHY4_1595_MONOMER, pyrE, MetaCyc_GHY4_178_MONOMER, pnp, XNC1_RS01450, rpoB, rpoC, rpoZ, ndk, MetaCyc_GHY4_3305_MONOMER, dcd, pyrG, MetaCyc_GHY4_885_MONOMER, upp, MetaCyc_GHY4_2665_MONOMER, udk, MetaCyc_GHY4_89_MONOMER, MetaCyc_GHY4_1504_MONOMER, ushA, yfbR, surE, udp, MetaCyc_GHY4_3863_MONOMER, cdd, MetaCyc_GHY4_1499_MONOMER, trxB, MetaCyc_GHY4_1551_MONOMER, nrdD, MetaCyc_GHY4_1505_MONOMER, dnaN, dnaX, holA, XNC1_RS08170, holB, XNC1_RS15235, dnaQ, dnaE, XNC1_RS18025, polA, dut, XNC1_RS13005, MetaCyc_GHY4_176_MONOMER, tmk, XNC1_RS10395, MetaCyc_GHY4_2478_MONOMER, deoD, deoA, MetaCyc_GHY4_3777_MONOMER, thyA, MetaCyc_GHY4_4028_MONOMER, MetaCyc_GHY4_2723_MONOMER, XNC1_RS04825, XNC1_RS08730, pyrF, MetaCyc_GHY4_2405_MONOMER, mazG, XNC1_RS15900, ydfG, MetaCyc_GHY4_2305_MONOMER, XNC1_RS08735, MetaCyc_GHY4_513_MONOMER, MetaCyc_GHY4_1285_MONOMER, MetaCyc_GHY4_2735_MONOMER, MetaCyc_GHY4_3133_MONOMER, MetaCyc_GHY4_3151_MONOMER, MetaCyc_GHY4_4040_MONOMER